Fatty acid elongation in Lacticaseibacillus pantheris DSM 15945 = JCM 12539 = NBRC 106106
Subsystem of Lactobacillus pantheris DSM 15945 = JCM 12539 = NBRC 106106 (Tjmoutinho/Lactobacillus), a genome-scale metabolic model of Lacticaseibacillus pantheris DSM 15945 = JCM 12539 = NBRC 106106. It holds 6 reactions and 1 gene.
The model file names no subsystems; reactions are grouped by the subsystem or pathway that their identifiers have in BiGG, VMH, KEGG or MetaCyc, so a group may be only a fragment of its pathway.

1. Hexanoyl-CoA:acetyl-CoA C-acyltransferase, EC 2.3.1.16
   Acetyl-CoA + Hexanoyl-CoA ⇌ CoA + 3-Oxooctanoyl-CoA  (cytosol)
   Genes: 1423783_._4_._peg_._742

2. Octanoyl-CoA:acetyl-CoA C-acyltransferase, EC 2.3.1.16
   Acetyl-CoA + Octanoyl-CoA ⇌ CoA + 3-Oxodecanoyl-CoA  (cytosol)
   Genes: 1423783_._4_._peg_._742

3. myristoyl-CoA:acetylCoA C-myristoyltransferase, EC 2.3.1.155, 2.3.1.16
   Acetyl-CoA + Myristoyl-CoA ⇌ CoA + 3-Oxopalmitoyl-CoA  (cytosol)
   Genes: 1423783_._4_._peg_._742

4. Decanoyl-CoA:acetyl-CoA C-acyltransferase, EC 2.3.1.16
   Acetyl-CoA + Decanoyl-CoA ⇌ CoA + 3-Oxododecanoyl-CoA  (cytosol)
   Genes: 1423783_._4_._peg_._742

5. butanoyl-CoA:acetyl-CoA C-butanoyltransferase, EC 2.3.1.16, 2.3.1.9
   Acetyl-CoA + Butyryl-CoA ⇌ CoA + 3-Oxohexanoyl-CoA  (cytosol)
   Genes: 1423783_._4_._peg_._742 or 1423783_._4_._peg_._742

6. Lauroyl-CoA:acetyl-CoA C-acyltransferase, EC 2.3.1.16
   Acetyl-CoA + Lauroyl-CoA ⇌ CoA + 3-Oxotetradecanoyl-CoA  (cytosol)
   Genes: 1423783_._4_._peg_._742